Pentose and glucuronate interconversions in Escherichia coli KTE168
Subsystem of AGORA2 Escherichia coli KTE168, a genome-scale metabolic model of Escherichia coli KTE168, version 2.01. It holds 29 reactions and 55 genes.

1. 2-dehydro-3-deoxy-D-pentonate aldolase (2DDPENGAL)
   2-Dehydro-3-deoxy-L-pentonate ⇌ glycolaldehyde + Pyruvate  (cytosol)
   Genes: WP_001198716.1 or WP_001116472.1

2. 2-Dehydro-3-deoxy-D-fuconate glycolaldehyde (DHDOFGA)
   2-Dehydro-3-deoxy-D-fuconate ⇌ (R)-lactaldehyde + Pyruvate  (cytosol)
   Genes: WP_001198716.1 or WP_001116472.1

3. lacaldehyde reductase (R-propane-1,2-diol forming) (LCARR), EC 1.1.1.77
   H+ + (R)-lactaldehyde + NADH ⇌ (R)-propane-1,2-diol + NAD+  (cytosol)
   Genes: WP_001350150.1 or WKO_RS09510

4. arabinose-5-phosphate isomerase (A5PISO), EC 5.3.1.13
   D-ribulose 5-phosphate(2-) ⇌ D-Arabinose 5-phosphate  (cytosol)
   Genes: (WKO_RS08625 or WKO_RS09305 or WKO_RS07265) or WKO_RS09155

5. ATP:D-arabinose 5-phosphotransferase (ARABDPT)
   D-Arabinose + ATP ⇌ ADP + D-Arabinose 5-phosphate + H+  (cytosol)
   Genes: WKO_RS04615 or WKO_RS03875

6. altronate hydrolase (ALTRH), EC 4.2.1.7
   D-Altronate → 2-Dehydro-3-deoxy-D-gluconate + H2O  (cytosol)
   Genes: WP_001199372.1 or WKO_RS07820

7. 2-dehydro-3-deoxygluconokinase (DDGLK), EC 2.7.1.178, 2.7.1.45
   2-Dehydro-3-deoxy-D-gluconate + ATP → 2-Dehydro-3-deoxy-D-gluconate 6-phosphate + ADP + H+  (cytosol)
   Genes: WKO_RS05460

8. 2-deoxy-D-gluconate 3-dehydrogenase (DGC3D2)
   2-Dehydro-3-deoxy-D-gluconate + NAD+ ⇌ 2,5-Diketo-3-deoxy-D-gluconate + H+ + NADH  (cytosol)
   Genes: WKO_RS09160 or WP_000602503.1

9. L-arabinose isomerase (ARAI), EC 5.3.1.4
   L-arabinose ⇌ L-Ribulose  (cytosol)
   Genes: (WP_000151721.1 or WKO_RS23195) or (WKO_RS15505 or WP_001170643.1 or WKO_RS13090)

10. 2-deoxy-D-gluconate 3-dehydrogenase (DOGDH)
   2-Deoxy-D-gluconate + NAD+ ⇌ 3-Dehydro-2-deoxy-D-gluconate + H+ + NADH  (cytosol)
   Genes: WP_000602503.1 or WKO_RS09160

11. D ribose aldose ketose isomerase (DRIBI)
   D-ribose ⇌ D-ribulose  (cytosol)
   Genes: WKO_RS16795

12. L-Galactono-1,4-lactone:oxygen 3-oxidoreductase (GLACOR)
   L-Galactono-1,4-lactone + O2 ⇌ L-ascorbate + Hydrogen peroxide + H+  (cytosol)
   Genes: WP_000853959.1

13. D-Galactono-1,4-lactone hydroxyacylhydrolase (GLHAH)
   gamma-D-Galactonolactone + H2O ⇌ D-Galactonate + H+  (cytosol)
   Genes: WP_000635528.1

14. ATP:D-galacturonate 1-phosphotransferase (GLRNTPT)
   ATP + D-Galacturonate ⇌ ADP + D-Galacturonate 1-phosphate  (cytosol)
   Genes: WP_001295424.1

15. glucuronate isomerase (D-glucuronate) (GUI1), EC 5.3.1.12
   D-glucuronate ⇌ D-Fructuronate  (cytosol)
   Genes: WP_000187442.1 or WKO_RS07815

16. Mannonate oxidoreductase (MANAO), EC 1.1.1.57
   D-Mannonate + NAD+ ⇌ D-Fructuronate + H+ + NADH  (cytosol)
   Genes: (WKO_RS08250 or WP_001091922.1 or WKO_RS15675 or WP_000526710.1 or WKO_RS01265 or WP_000208180.1) or WP_001370864.1

17. glucuronate isomerase (D-galacturonate) (GUI2), EC 5.3.1.12
   D-Galacturonate ⇌ D-Tagaturonate  (cytosol)
   Genes: WKO_RS07815 or WP_000187442.1

18. tagaturonate reductase (TAGURr), EC 1.1.1.58
   D-Altronate + NAD+ ⇌ H+ + NADH + D-Tagaturonate  (cytosol)
   Genes: WP_000854639.1 or WKO_RS15800

19. 3-keto-L-gulonate 6-phosphate decarboxylase (KG6PDC), EC 4.1.1.85
   3-keto-L-gulonate-6-phosphate + H+ → CO2 + L-Xylulose 5-phosphate  (cytosol)
   Genes: WKO_RS01925

20. L-ribulose-5-phosphate 3-epimerase (RB5PE), EC 5.1.3.22, 5.-.-.-
   L-Ribulose 5-phosphate ⇌ L-Xylulose 5-phosphate  (cytosol)
   Genes: 1169399.3.3624_38.peg

21. D-mannonate hydrolyase (MNNH), EC 4.2.1.8
   D-Mannonate → 2-Dehydro-3-deoxy-D-gluconate + H2O  (cytosol)
   Genes: WKO_RS01270 or WP_000438582.1

22. ATP:D-ribulose-5-phosphate 1-phosphotransferase (PRKIN), EC 2.7.1.19
   ATP + D-ribulose 5-phosphate(2-) ⇌ ADP + H+ + D-Ribulose 1,5-bisphosphate  (cytosol)
   Genes: WP_001274684.1 or WKO_RS23560

23. L-ribulose-phosphate 4-epimerase (RBP4E), EC 5.1.3.4
   L-Ribulose 5-phosphate ⇌ D-xylulose 5-phosphate(2-)  (cytosol)
   Genes: WP_001170780.1 or WKO_RS23200 or WP_000888698.1 or WP_000893156.1

24. Rhamnulokinase (RMK2), EC 2.7.1.5
   ATP + L-xylulose ⇌ ADP + H+ + L-Xylulose 1-phosphate  (cytosol)
   Genes: WP_000144110.1 or WKO_RS03540

25. UDP-glucose 4,6-hydro-lyase (UDP-4-dehydro-6-deoxy-D-glucose-forming) (UDPG46HL)
   UDPglucose ⇌ H2O + UDP-4-dehydro-6-deoxy-D-glucose  (cytosol)
   Genes: WKO_RS01270 or WP_000438582.1

26. UDPglucoseNAD+ oxidoreductase (UDPGDr), EC 1.1.1.22
   H2O + 2 NAD+ + UDPglucose ⇌ 3 H+ + 2 NADH + UDP-D-glucuronate  (cytosol)
   Genes: WKO_RS13205 or WP_000704864.1

27. xylose isomerase (XYLI1), EC 5.3.1.5
   aldehydo-D-xylose ⇌ D-xylulose  (cytosol)
   Genes: (WP_001149592.1 or WKO_RS05255) or (WP_000789981.1 or WKO_RS02895)

28. 3-Dehydro-L-gulonate:NAD+ 2-oxidoreductase (3DGUR), EC 1.1.1.130
   3-dehydro-L-gulonate + NADP+ ⇌ (4R,5S)-4,5,6-trihydroxy-2,3-dioxohexanoate + H+ + NADPH  (cytosol)
   Genes: (WKO_RS05205 or WP_000869017.1) or (WKO_RS05205 or WP_000869017.1)

29. 2,3 dioxo-L-gulonate reductase (DOGULNR), EC 1.1.1.-
   (4R,5S)-4,5,6-trihydroxy-2,3-dioxohexanoate + H+ + NADH → 3-dehydro-L-gulonate + NAD+  (cytosol)
   Genes: (WP_000869017.1 or WKO_RS05205) or (WKO_RS05205 or WP_000869017.1)